Methionine and cysteine metabolism in Salmonella enterica subsp enterica serovar Enteritidis str 642046 4 7
Subsystem of AGORA2 Salmonella enterica subsp enterica serovar Enteritidis str 642046 4 7, a genome-scale metabolic model of Salmonella enterica subsp enterica serovar Enteritidis str 642046 4 7, version 2.01. It holds 29 reactions and 38 genes.

reaction | equation | compartment | EC | gene rule | PMID
5MTHCYST: Methyltransferase | 5 Methyltetrahydropteroyltri L glutamate + S-Adenosyl-L-homocysteine + H+ ⇌ S-Adenosyl-L-methionine + Tetrahydropteroyltri L glutamate | cytosol | 2.1.1.- | WP_000154187.1 or SEEE4647_RS25780 | -
AMTH3A3CPT: S-adenosyl-L-methionine:S-adenosyl-L-methionine 3-amino-3-carboxypropyltransferase | 3 S-Adenosyl-L-methionine ⇌ 3 5-Methylthioadenosine + 4 H+ + Nicotianamine | cytosol | - | SEEE4647_RS36985 or WP_001543196.1 | -
AHC: Adenosylhomocysteinase | S-Adenosyl-L-homocysteine + H2O ⇌ Adenosine + L-homocysteine | cytosol | 3.3.1.1 | WP_001007166.1 | -
CYSTS: Cystathionine Beta-Synthase | L-homocysteine + L-serine → L-cystathionine + H2O | cytosol | 4.2.1.22 | 984219.3.2739_5.peg or 984219.3.4388_7.peg | -
CYSTL: cystathionine b-lyase | L-cystathionine + H2O → L-homocysteine + Ammonium + Pyruvate | cytosol | 4.4.1.8 | 984219.3.2077_18.peg | -
METS: Methionine Synthase | 5-Methyltetrahydrofolate + L-homocysteine → H+ + L-methionine + 5,6,7,8-Tetrahydrofolate | cytosol | 2.1.1.13 | 984219.3.2584.peg | -
METAT: Methionine Adenosyltransferase | ATP + H2O + L-methionine → S-Adenosyl-L-methionine + phosphate + Diphosphate | cytosol | 2.5.1.6 | SEEE4647_RS34325 | -
METGL: methionine g lyase | H2O + L-methionine → 2-Oxobutanoate + Methanethiol + Ammonium | cytosol | 4.4.1.11 | SEEE4647_RS24910 | -
SHSL4r: O-succinylhomoserine lyase (elimination), reversible | H2O + O-Succinyl-L-homoserine ⇌ 2-Oxobutanoate + H+ + Ammonium + Succinate | cytosol | 4.2.99.9 | WP_000197216.1 or SEEE4647_RS31110 or SEEE4647_RS26745 | -
SHSL1r: O-succinylhomoserine lyase reversible | L-cysteine + O-Succinyl-L-homoserine ⇌ L-cystathionine + H+ + Succinate | cytosol | 4.2.99.9 | WP_000197216.1 or SEEE4647_RS31110 or SEEE4647_RS26745 | -
METML: L-methionine methanethiol-lyase | L-methionine ⇌ 2-Aminobut-2-enoate + Methanethiol | cytosol | - | SEEE4647_RS24910 | -
METSOXR1r: L-methionine-S-oxide reductase, reversible | L-Methionine Sulfoxide + Reduced thioredoxin ⇌ H2O + L-methionine + Oxidized thioredoxin | cytosol | 1.8.4.13, 1.8.4.14 | SEEE4647_RS35270 | -
CYSS3r: cysteine synthase (Thiosulfate) | O-Acetyl-L-serine + Reduced thioredoxin + thiosulfate(2-) ⇌ Acetate + L-cysteine + H+ + Sulfite + Oxidized thioredoxin | cytosol | 2.5.1.47 | WP_001543196.1 or SEEE4647_RS36985 | -
CYSDS: Cysteine Desulfhydrase | L-cysteine + H2O → Hydrogen sulfide + Ammonium + Pyruvate | cytosol | 4.4.1.1 | WP_000130274.1 or SEEE4647_RS33975 | -
CYSS: cysteine synthase | O-Acetyl-L-serine + Hydrogen sulfide → Acetate + L-cysteine + H+ | cytosol | 2.5.1.47 | 984219.3.2739_5.peg or 984219.3.4388_7.peg | -
CYSTA: Cysteine Transaminase | 2-Oxoglutarate + L-cysteine ⇌ L-glutamate + 3-mercaptopyruvate | cytosol | 2.6.1.1, 2.6.1.3 | WP_000612080.1 | -
UNK3: 2-keto-4-methylthiobutyrate transamination | 2-keto-4-methylthiobutyrate + L-glutamate → 2-Oxoglutarate + L-methionine | cytosol | 2.6.1.5, 2.6.1.57 | SEEE4647_RS44025 | -
HMR_6515: 3-Mercaptopyruvate:Cyanide Sulfurtransferase | 3-mercaptopyruvate + Sulfite → Pyruvate + thiosulfate(2-) | cytosol | 2.8.1.2 | WP_000090727.1 or SEEE4647_RS43630 | -
SLBSL: 3-sulfolactate bisulfite-lyase | 3-Sulfolactate ⇌ H+ + Pyruvate + Sulfite | cytosol | - | WP_001237787.1 or SEEE4647_RS27045 | -
MCLOR: 3-Mercaptolactate:NAD+ Oxidoreductase | 3-Mercaptolactate + NAD+ ⇌ H+ + 3-mercaptopyruvate + NADH | cytosol | 1.1.1.27 | SEEE4647_RS32530 | -
MCPST: 3-Mercaptopyruvate Sulfurtransferase | hydrogen cyanide + 3-mercaptopyruvate → H+ + Pyruvate + thiocyanate | cytosol | 2.8.1.2 | SEEE4647_RS43630 or WP_000090727.1 | -
METB1: O-Acetyl-L-homoserine succinate-lyase (adding cysteine) | O-Acetyl-L-homoserine + L-cysteine → Acetate + L-cystathionine + H+ | cytosol | 2.5.1.48 | 984219.3.487.peg | -
MTHPTGHM: 5 methyltetrahydropteroyltriglutamate homocysteine S methyltransferase | 5 Methyltetrahydropteroyltri L glutamate + L-homocysteine → L-methionine + Tetrahydropteroyltri L glutamate | cytosol | 2.1.1.14 | 984219.3.272_18.peg | -
AHCYSNS_r: S-adenosylhomocysteine nucleosidase reversible | S-Adenosyl-L-homocysteine + H2O ⇌ Adenine + S-Ribosyl-L-homocysteine | cytosol | 3.2.2.9 | SEEE4647_RS30325 and SEEE4647_RS30325 | -
RHCCE: S-ribosylhomocysteine cleavage enzyme | S-Ribosyl-L-homocysteine → 4,5-dihydroxy-2,3-pentanedione + L-homocysteine | cytosol | 4.4.1.21 | SEEE4647_RS32915 or WP_001130194.1 | -
HSST: homoserine O-succinyltransferase | L-homoserine + Succinyl-CoA → CoA + O-Succinyl-L-homoserine | cytosol | 2.3.1.46 | 984219.3.2592.peg | -
RE3009C | Phosphoadenosine phosphosulfate + Reduced thioredoxin → 2 H+ + adenosine 3,5-bismonophosphate(4-) + Sulfite + Oxidized thioredoxin | cytosol | - | (unknown gene and SEEE4647_RS40320) or WP_001676251.1 | -
SERATi: Serine acetyltransferase (EC 2.3.1.30) | Acetyl-CoA + L-serine → O-Acetyl-L-serine + CoA | cytosol | 2.3.1.30 | 984219.3.1757_1.peg | -
r0060: L-Serine Ammonia-Lyase Ec:4.3.1.17 | L-serine → Ammonium + Pyruvate | cytosol | 4.3.1.17 | WP_000622076.1 or ((SEEE4647_RS39595 or SEEE4647_RS43340 or SEEE4647_RS40470 or SEEE4647_RS37540) and (SEEE4647_RS40470 or SEEE4647_RS37540 or SEEE4647_RS39595 or SEEE4647_RS43340)) | -